EMBL GEMs Ruminococcus flavefaciens MC2020: Nucleotides
Organism: Ruminococcus flavefaciens MC2020
3 reactions and 1 gene.
The model file names no subsystems; reactions are grouped by the subsystem or pathway that their identifiers have in BiGG, VMH, KEGG or MetaCyc, so a group may be only a fragment of its pathway.

reaction | equation | compartment | EC | gene rule | PMID
Adenylate kinase (d form) | DAMP + DATP <-> 2 DADP | cytosol | - | WP_031563420.1 | -
Adenylate kinase | CMP + CTP <-> 2 CDP | cytosol | - | WP_031563420.1 | -
Adenylate kinase | CTP + DCMP <-> CDP + DCDP | cytosol | - | WP_031563420.1 | -